Microbial metabolism in diverse environments - Polynucleobacter yangtzensis (part 1 of 2)
KEGG pathway pyt01120
Organism: Polynucleobacter yangtzensis (Prokaryotes > Bacteria > Betaproteobacteria > Polynucleobacter)
Genes are placed on KEGG's reference pathway by orthology. The organism may not use every step.
Class: Pathway map

[Pentose phosphate pathway, non-oxidative phase, fructose-6P => ribose-5P (module M00007, complete in this genome)]
1. D-Fructose 6-phosphate + D-Glyceraldehyde 3-phosphate <=> D-Erythrose 4-phosphate + D-Xylulose 5-phosphate (R01067, EC 2.2.1.1). Catalysed by transketolase: tktA (PKF023_02360).
2. D-Erythrose 4-phosphate + D-Fructose 6-phosphate <=> Sedoheptulose 7-phosphate + D-Glyceraldehyde 3-phosphate. Sedoheptulose 7-phosphate + D-Glyceraldehyde 3-phosphate <=> D-Erythrose 4-phosphate + D-Fructose 6-phosphate (R08575, EC 2.2.1.2). Catalysed by transaldolase: tal (PKF023_07530).
3. Sedoheptulose 7-phosphate + D-Glyceraldehyde 3-phosphate <=> D-Ribose 5-phosphate + D-Xylulose 5-phosphate (R01641, EC 2.2.1.1). Catalysed by transketolase: tktA.
4. D-Xylulose 5-phosphate <=> D-Ribulose 5-phosphate. D-Ribulose 5-phosphate <=> D-Xylulose 5-phosphate (R01529, EC 5.1.3.1). Catalysed by ribulose-phosphate 3-epimerase: PKF023_01530.
5. D-Ribulose 5-phosphate <=> D-Ribose 5-phosphate. D-Ribose 5-phosphate <=> D-Ribulose 5-phosphate (R01056, EC 5.3.1.6). Catalysed by ribose 5-phosphate isomerase A: rpiA (PKF023_07540).

[Reductive pentose phosphate cycle (Calvin cycle) (module M00165, partly present)]
1. CO2 + D-Ribulose 1,5-bisphosphate <=> 3-Phospho-D-glycerate. Reaction R00024. No gene is listed for this step.
2. 3-Phospho-D-glycerate <=> 3-Phospho-D-glyceroyl phosphate. ATP + 3-Phospho-D-glycerate <=> ADP + 3-Phospho-D-glyceroyl phosphate (R01512, EC 2.7.2.3). Catalysed by phosphoglycerate kinase: pgk (PKF023_16610).
3. 3-Phospho-D-glyceroyl phosphate <=> D-Glyceraldehyde 3-phosphate. D-Glyceraldehyde 3-phosphate + Orthophosphate + NAD+ <=> 3-Phospho-D-glyceroyl phosphate + NADH + H+ (R01061, EC 1.2.1.12). Catalysed by glyceraldehyde 3-phosphate dehydrogenase (phosphorylating): hexC (PKF023_02370).
4. D-Glyceraldehyde 3-phosphate <=> Glycerone phosphate (R01015, EC 5.3.1.1). Catalysed by triosephosphate isomerase (TIM): tpiA (PKF023_10530).
5. D-Glyceraldehyde 3-phosphate + Glycerone phosphate <=> D-Fructose 1,6-bisphosphate. D-Fructose 1,6-bisphosphate <=> Glycerone phosphate + D-Glyceraldehyde 3-phosphate (R01068, EC 4.1.2.13). Catalysed by fructose-bisphosphate aldolase, class II: cbbA (PKF023_16590).
6. D-Fructose 1,6-bisphosphate <=> D-Fructose 6-phosphate. D-Fructose 1,6-bisphosphate + H2O <=> D-Fructose 6-phosphate + Orthophosphate (R00762, EC 3.1.3.11). Catalysed by fructose-1,6-bisphosphatase I: fbp (PKF023_12560).
7. D-Fructose 6-phosphate + D-Glyceraldehyde 3-phosphate <=> D-Erythrose 4-phosphate + D-Xylulose 5-phosphate. Reaction R01067 (tktA), as in step 1 of module M00007.
8. D-Erythrose 4-phosphate + Glycerone phosphate <=> Sedoheptulose 1,7-bisphosphate. Sedoheptulose 1,7-bisphosphate <=> Glycerone phosphate + D-Erythrose 4-phosphate (R01829, EC 4.1.2.13). Catalysed by fructose-bisphosphate aldolase, class II: cbbA.
9. From the product of step 7: D-Erythrose 4-phosphate + D-Fructose 6-phosphate <=> Sedoheptulose 7-phosphate + D-Glyceraldehyde 3-phosphate. Reaction R08575 (tal), as in step 2 of module M00007.
10. From the product of step 8: Sedoheptulose 1,7-bisphosphate <=> Sedoheptulose 7-phosphate. Reaction R01845. No gene is listed for this step.
11. Sedoheptulose 7-phosphate + D-Glyceraldehyde 3-phosphate <=> D-Ribose 5-phosphate + D-Xylulose 5-phosphate. Reaction R01641 (tktA), as in step 3 of module M00007.
12. D-Ribose 5-phosphate <=> D-Ribulose 5-phosphate. Reaction R01056 (rpiA), as in step 5 of module M00007.
13. From the product of step 11: D-Xylulose 5-phosphate <=> D-Ribulose 5-phosphate. Reaction R01529 (PKF023_01530), as in step 4 of module M00007.
14. D-Ribulose 5-phosphate <=> D-Ribulose 1,5-bisphosphate. Reaction R01523. No gene is listed for this step.

[Reductive citrate cycle (Arnon-Buchanan cycle) (module M00173, partly present)]
1. Acetyl-CoA <=> Pyruvate. Reaction R01196 or R10866. No gene is listed for this step.
2. Pyruvate <=> Phosphoenolpyruvate. ATP + Pyruvate + H2O <=> AMP + Phosphoenolpyruvate + Orthophosphate (R00199, EC 2.7.9.2). Catalysed by pyruvate, water dikinase: ppsA (PKF023_05800).
3. Phosphoenolpyruvate <=> Oxaloacetate. Reaction R00345. No gene is listed for this step.
4. Oxaloacetate <=> (S)-Malate. (S)-Malate + NAD+ <=> Oxaloacetate + NADH + H+ (R00342, EC 1.1.1.37). Catalysed by malate dehydrogenase: mdH (PKF023_07940).
5. (S)-Malate <=> Fumarate. (S)-Malate <=> Fumarate + H2O (R01082, EC 4.2.1.2). Catalysed by fumarate hydratase, class I: PKF023_11050.
6. Fumarate <=> Succinate. Quinone + Succinate <=> Hydroquinone + Fumarate (R02164, EC 1.3.5.1). Catalysed by succinate dehydrogenase flavoprotein subunit: sdhA (PKF023_07980); succinate dehydrogenase iron-sulfur subunit: sdhB (PKF023_07990); succinate dehydrogenase cytochrome b subunit: sdhC (PKF023_07960); succinate dehydrogenase membrane anchor subunit: sdhD (PKF023_07970).
7. Succinate <=> Succinyl-CoA. ATP + Succinate + CoA <=> ADP + Orthophosphate + Succinyl-CoA (R00405, EC 6.2.1.5). Catalysed by succinyl-CoA synthetase alpha subunit: sucD (PKF023_16720); succinyl-CoA synthetase beta subunit: sucC (PKF023_16730).
8. Succinyl-CoA <=> 2-Oxoglutarate. Reaction R01197. No gene is listed for this step.
9. 2-Oxoglutarate <=> Isocitrate. Isocitrate + NADP+ <=> 2-Oxoglutarate + CO2 + NADPH + H+ (R00267, EC 1.1.1.42). Catalysed by isocitrate dehydrogenase: icd2 (PKF023_04140).
10. Isocitrate <=> cis-Aconitate. Isocitrate <=> cis-Aconitate + H2O (R01900, EC 4.2.1.3). Catalysed by aconitate hydratase 2 / 2-methylisocitrate dehydratase: acnB (PKF023_09750).
11. cis-Aconitate <=> Citrate. Citrate <=> cis-Aconitate + H2O (R01325, EC 4.2.1.3). Catalysed by aconitate hydratase 2 / 2-methylisocitrate dehydratase: acnB.
12. Citrate <=> (3S)-Citryl-CoA. Reaction R01322. No gene is listed for this step.
13. (3S)-Citryl-CoA <=> Oxaloacetate + Acetyl-CoA. Reaction R00354. No gene is listed for this step.

[Pentose phosphate pathway (Pentose phosphate cycle) (module M00004, partly present)]
1. beta-D-Glucose 6-phosphate <=> D-Glucono-1,5-lactone 6-phosphate. Reaction R02736 or R10907. No gene is listed for this step.
2. D-Glucono-1,5-lactone 6-phosphate <=> 6-Phospho-D-gluconate. Reaction R02035. No gene is listed for this step.
3. 6-Phospho-D-gluconate <=> D-Ribulose 5-phosphate. Reaction R01528 or R10221. No gene is listed for this step.
4. D-Ribulose 5-phosphate <=> D-Xylulose 5-phosphate. Reaction R01529 (PKF023_01530), as in step 4 of module M00007.
5. From the product of step 3: D-Ribulose 5-phosphate <=> D-Ribose 5-phosphate. Reaction R01056 (rpiA), as in step 5 of module M00007.
6. D-Ribose 5-phosphate + D-Xylulose 5-phosphate <=> Sedoheptulose 7-phosphate + D-Glyceraldehyde 3-phosphate. Reaction R01641 (tktA), as in step 3 of module M00007.
7. Sedoheptulose 7-phosphate + D-Glyceraldehyde 3-phosphate <=> D-Erythrose 4-phosphate + D-Fructose 6-phosphate. Reaction R08575 (tal), as in step 2 of module M00007.
8. D-Erythrose 4-phosphate + D-Xylulose 5-phosphate <=> D-Fructose 6-phosphate + D-Glyceraldehyde 3-phosphate. Reaction R01067 (tktA), as in step 1 of module M00007.
9. D-Fructose 6-phosphate <=> alpha-D-Glucose 6-phosphate. alpha-D-Glucose 6-phosphate <=> D-Fructose 6-phosphate (R13199, EC 5.3.1.9). Catalysed by glucose-6-phosphate isomerase: pgi1 (PKF023_10910).
10. alpha-D-Glucose 6-phosphate <=> beta-D-Glucose 6-phosphate (R02739, EC 5.3.1.9). Catalysed by glucose-6-phosphate isomerase: pgi1.

[Formaldehyde assimilation, serine pathway (module M00346, partly present)]
1. Glycine <=> L-Serine. 5,10-Methylenetetrahydrofolate + Glycine + H2O <=> Tetrahydrofolate + L-Serine (R00945, EC 2.1.2.1). Catalysed by glycine hydroxymethyltransferase: glyA1 (PKF023_02910).
2. L-Serine <=> Hydroxypyruvate. L-Serine + Glyoxylate <=> Hydroxypyruvate + Glycine (R00588, EC 2.6.1.45). Catalysed by alanine-glyoxylate transaminase / serine-glyoxylate transaminase / serine-pyruvate transaminase: PKF023_13180.
3. Hydroxypyruvate <=> D-Glycerate. D-Glycerate + NAD+ <=> Hydroxypyruvate + NADH + H+ (R01388, EC 1.1.1.81). Catalysed by glyoxylate/hydroxypyruvate/2-ketogluconate reductase: PKF023_04320.
4. D-Glycerate <=> 2-Phospho-D-glycerate. D-Glycerate + ATP <=> 2-Phospho-D-glycerate + ADP (R08572, EC 2.7.1.165). Catalysed by glycerate 2-kinase: PKF023_17430.
5. 2-Phospho-D-glycerate <=> Phosphoenolpyruvate. 2-Phospho-D-glycerate <=> Phosphoenolpyruvate + H2O (R00658, EC 4.2.1.11). Catalysed by enolase 1/2/3: eno (PKF023_09780).
6. Phosphoenolpyruvate <=> Oxaloacetate. Reaction R00345. No gene is listed for this step.
7. Oxaloacetate <=> (S)-Malate. Reaction R00342 (mdH), as in step 4 of module M00173.
8. (S)-Malate <=> L-Malyl-CoA. Reaction R01256. No gene is listed for this step.
9. L-Malyl-CoA <=> Glyoxylate. Reaction R00473. No gene is listed for this step.
10. Glyoxylate <=> Glycine. Reaction R00588 (PKF023_13180), as in step 2 of module M00346.

[Dimethylsulfoniopropionate (DMSP) degradation, demethylation pathway, DMSP => methanethiol (module M00990, partly present)]
1. S,S-Dimethyl-beta-propiothetin <=> 3-(Methylthio)propanoate. Reaction R10333. No gene is listed for this step.
2. 3-(Methylthio)propanoate <=> 3-(Methylthio)propanoyl-CoA. ATP + 3-(Methylthio)propanoate + CoA <=> AMP + Diphosphate + 3-(Methylthio)propanoyl-CoA (R10820, EC 6.2.1.44). Catalysed by 3-(methylthio)propionyl---CoA ligase: PKF023_14260.
3. 3-(Methylthio)propanoyl-CoA <=> 3-(Methylthio)acryloyl-CoA. 3-(Methylthio)propanoyl-CoA + Acceptor <=> 3-(Methylthio)acryloyl-CoA + Reduced acceptor (R11130, EC 1.3.99.41). Catalysed by 3-(methylsulfanyl)propanoyl-CoA dehydrogenase: PKF023_09120, PKF023_14230.
4. 3-(Methylthio)acryloyl-CoA <=> Methanethiol + Acetaldehyde. Reaction R10936. No gene is listed for this step.

[Further reactions]
* Acetyl-CoA <=> Malonyl-CoA. ATP + Acetyl-CoA + HCO3- <=> ADP + Orthophosphate + Malonyl-CoA (R00742, EC 6.4.1.2). Catalysed by acetyl-CoA carboxylase, biotin carboxylase subunit: accC (PKF023_02180); acetyl-CoA carboxylase carboxyl transferase subunit alpha: accA (PKF023_08900); acetyl-CoA carboxylase carboxyl transferase subunit beta: accD (PKF023_08120); acetyl-CoA carboxylase biotin carboxyl carrier protein: accB (PKF023_02190).
* 3-Hydroxypropionyl-CoA <=> Propenoyl-CoA. 3-Hydroxypropionyl-CoA <=> Propenoyl-CoA + H2O (R03045, EC 4.2.1.17). Catalysed by enoyl-CoA hydratase: PKF023_01570.
* Propenoyl-CoA <=> Propanoyl-CoA. Propanoyl-CoA + NADP+ <=> Propenoyl-CoA + NADPH + H+ (R00919, EC 1.3.1.-). Catalysed by acrylyl-CoA reductase (NADPH): PKF023_18370.
* Propanoyl-CoA <=> (S)-Methylmalonyl-CoA. ATP + Propanoyl-CoA + HCO3- <=> ADP + Orthophosphate + (S)-Methylmalonyl-CoA (R01859, EC 6.4.1.3). Catalysed by propionyl-CoA carboxylase alpha subunit: pccA (PKF023_09470); propionyl-CoA carboxylase beta subunit: PKF023_09460.
* (R)-Methylmalonyl-CoA <=> Succinyl-CoA (R00833, EC 5.4.99.2). Catalysed by methylmalonyl-CoA mutase: PKF023_09440.
* 3-Methylfumaryl-CoA <=> (3S)-Citramalyl-CoA. 3-Methylfumaryl-CoA + H2O <=> (3S)-Citramalyl-CoA (R09282, EC 4.2.1.153). Catalysed by 3-methylfumaryl-CoA hydratase: PKF023_11790.
* Crotonoyl-CoA <=> (S)-3-Hydroxybutanoyl-CoA. (S)-3-Hydroxybutanoyl-CoA <=> Crotonoyl-CoA + H2O (R03026, EC 4.2.1.17). Catalysed by enoyl-CoA hydratase: PKF023_01570.
* (S)-3-Hydroxybutanoyl-CoA <=> Acetoacetyl-CoA. (S)-3-Hydroxybutanoyl-CoA + NAD+ <=> Acetoacetyl-CoA + NADH + H+ (R01975, EC 1.1.1.35). Catalysed by 3-hydroxyacyl-CoA dehydrogenase: PKF023_09110.
* Acetoacetyl-CoA <=> Acetyl-CoA. 2 Acetyl-CoA <=> CoA + Acetoacetyl-CoA (R00238, EC 2.3.1.16, 2.3.1.9). Catalysed by acetyl-CoA C-acetyltransferase: PKF023_09610; acetyl-CoA acyltransferase: PKF023_09100.
* 2-Hydroxymuconate <=> gamma-Oxalocrotonate (R03966, EC 5.3.2.6). Catalysed by 4-oxalocrotonate tautomerase: PKF023_13770.
* 2-Hydroxy-5-methyl-cis,cis-muconate <=> 2-Oxo-5-methyl-cis-muconate (R05389, EC 5.3.2.6). Catalysed by 4-oxalocrotonate tautomerase: PKF023_13770.
* Acetoacetyl-CoA <=> (R)-3-Hydroxybutanoyl-CoA. (R)-3-Hydroxybutanoyl-CoA + NADP+ <=> Acetoacetyl-CoA + NADPH + H+ (R01977, EC 1.1.1.36). Catalysed by acetoacetyl-CoA reductase: phbB-1 (PKF023_09580).
* Oxaloacetate + Acetyl-CoA <=> Citrate. Citrate + CoA <=> Acetyl-CoA + H2O + Oxaloacetate (R00351, EC 2.3.3.1). Catalysed by citrate synthase: gltA (PKF023_08010), PKF023_08970.
* Isocitrate <=> Oxalosuccinate. Isocitrate + NADP+ <=> Oxalosuccinate + NADPH + H+ (R01899, EC 1.1.1.42). Catalysed by isocitrate dehydrogenase: icd2.
* Oxalosuccinate <=> 2-Oxoglutarate. Oxalosuccinate <=> 2-Oxoglutarate + CO2 (R00268, EC 1.1.1.42). Catalysed by isocitrate dehydrogenase: icd2.
* 2-Oxoglutarate <=> L-Glutamate. L-Glutamate + NADP+ + H2O <=> 2-Oxoglutarate + Ammonia + NADPH + H+ (R00248, EC 1.4.1.13, 1.4.1.3). Catalysed by glutamate dehydrogenase (NAD(P)+): PKF023_13330; glutamate synthase (NADPH) large chain: gltB (PKF023_00900); glutamate synthase (NADPH) small chain: gltD (PKF023_00910).
* 5-Oxopentanoate <=> Glutarate. 5-Oxopentanoate + NAD+ + H2O <=> Glutarate + NADH + H+ (R02401, EC 1.2.1.20). Catalysed by succinate-semialdehyde dehydrogenase / glutarate-semialdehyde dehydrogenase: gabD (PKF023_02730).
* Glutarate <=> Glutaryl-CoA. Glutarate + Succinyl-CoA <=> Glutaryl-CoA + Succinate (R13035, EC 2.8.3.-). Catalysed by glutaryl-CoA transferase: PKF023_09330.
* Glutaryl-CoA <=> Crotonoyl-CoA. Glutaryl-CoA + Electron-transferring flavoprotein <=> Crotonoyl-CoA + Reduced electron-transferring flavoprotein + CO2 (R02488, EC 1.3.8.6). Catalysed by glutaryl-CoA dehydrogenase: PKF023_08480.
* 5-Carboxy-2-pentenoyl-CoA <=> (3S)-3-Hydroxyadipyl-CoA. 5-Carboxy-2-pentenoyl-CoA + H2O <=> (3S)-3-Hydroxyadipyl-CoA (R06942, EC 4.2.1.17). Catalysed by enoyl-CoA hydratase: PKF023_01570.
* (3S)-3-Hydroxyadipyl-CoA <=> 3-Oxoadipyl-CoA. (3S)-3-Hydroxyadipyl-CoA + NAD+ <=> 3-Oxoadipyl-CoA + NADH + H+ (R06941, EC 1.1.1.157). Catalysed by 3-hydroxybutyryl-CoA dehydrogenase: hbdA (PKF023_07880), PKF023_14660.
* 3-Oxoadipyl-CoA <=> Succinyl-CoA. Succinyl-CoA + Acetyl-CoA <=> CoA + 3-Oxoadipyl-CoA (R00829, EC 2.3.1.16). Catalysed by acetyl-CoA acyltransferase: PKF023_09100.
* Acetate <=> Acetyl phosphate. ATP + Acetate <=> ADP + Acetyl phosphate (R00315, EC 2.7.2.1). Catalysed by acetate kinase: ackA (PKF023_05410).
* Acetate <=> Acetyl-CoA. ATP + Acetate + CoA <=> AMP + Diphosphate + Acetyl-CoA (R00235, EC 6.2.1.1). Catalysed by acetyl-CoA synthetase: acsA (PKF023_11040).
* 10-Formyltetrahydrofolate <=> 5,10-Methenyltetrahydrofolate. 5,10-Methenyltetrahydrofolate + H2O <=> 10-Formyltetrahydrofolate + H+ (R01655, EC 3.5.4.9). Catalysed by methylenetetrahydrofolate dehydrogenase (NADP+) / methenyltetrahydrofolate cyclohydrolase: folD (PKF023_07690).
* 5,10-Methenyltetrahydrofolate <=> 5,10-Methylenetetrahydrofolate. 5,10-Methylenetetrahydrofolate + NADP+ <=> 5,10-Methenyltetrahydrofolate + NADPH (R01220, EC 1.5.1.5). Catalysed by methylenetetrahydrofolate dehydrogenase (NADP+) / methenyltetrahydrofolate cyclohydrolase: folD.
* 5,10-Methylenetetrahydrofolate <=> 5-Methyltetrahydrofolate. 5-Methyltetrahydrofolate + NAD+ <=> 5,10-Methylenetetrahydrofolate + NADH + H+ (R07168, EC 1.5.1.54). Catalysed by methylenetetrahydrofolate reductase (NADH): metF (PKF023_18540).
* (2R)-3-Sulfolactate <=> 3-Sulfopyruvate. (2R)-3-Sulfolactate + NAD+ <=> 3-Sulfopyruvate + NADH + H+ (R07136, EC 1.1.1.37). Catalysed by malate dehydrogenase: mdH.
* D-Glyceraldehyde <=> D-Glycerate. D-Glyceraldehyde + H2O + Oxidized ferredoxin <=> D-Glycerate + H+ + Reduced ferredoxin (R08571, EC 1.2.7.5). Catalysed by aldehyde:ferredoxin oxidoreductase: PKF023_01840.
* L-Aspartate <=> 4-Phospho-L-aspartate. ATP + L-Aspartate <=> ADP + 4-Phospho-L-aspartate (R00480, EC 2.7.2.4). Catalysed by aspartate kinase: ask (PKF023_08920).
* 4-Phospho-L-aspartate <=> L-Aspartate 4-semialdehyde. L-Aspartate 4-semialdehyde + Orthophosphate + NADP+ <=> 4-Phospho-L-aspartate + NADPH + H+ (R02291, EC 1.2.1.11). Catalysed by aspartate-semialdehyde dehydrogenase: asd (PKF023_08060).
* L-Xylulose 5-phosphate <=> L-Ribulose 5-phosphate. L-Ribulose 5-phosphate <=> L-Xylulose 5-phosphate (R03244, EC 5.1.3.22). Catalysed by L-ribulose-5-phosphate 3-epimerase: PKF023_03530.
* 3-Oxopropanoate <=> Acetyl-CoA. 3-Oxopropanoate + CoA + NAD+ <=> Acetyl-CoA + CO2 + NADH + H+ (R00705, EC 1.2.1.18, 1.2.1.27). Catalysed by malonate-semialdehyde dehydrogenase (acetylating) / methylmalonate-semialdehyde dehydrogenase: mmsA (PKF023_10350).
* 3-Oxopropanoate <=> Acetyl-CoA. 3-Oxopropanoate + CoA + NADP+ <=> Acetyl-CoA + CO2 + NADPH + H+ (R00706, EC 1.2.1.18). Catalysed by malonate-semialdehyde dehydrogenase (acetylating) / methylmalonate-semialdehyde dehydrogenase: mmsA.
* (S)-Malate <=> Pyruvate + CO2. (S)-Malate + NADP+ <=> Pyruvate + CO2 + NADPH + H+ (R00216, EC 1.1.1.40). Catalysed by malate dehydrogenase (oxaloacetate-decarboxylating)(NADP+): maeB (PKF023_02330).
* Sulfite <=> Hydrogen sulfide. Hydrogen sulfide + 3 NADP+ + 3 H2O <=> Sulfite + 3 NADPH + 3 H+ (R00858, EC 1.8.1.2). Catalysed by sulfite reductase (NADPH) hemoprotein beta-component: cysI (PKF023_03780).
* 2-Oxo-2,3-dihydrofuran-5-acetate <=> 3-Oxoadipate. 2-Oxo-2,3-dihydrofuran-5-acetate + H2O <=> 3-Oxoadipate (R02991, EC 3.1.1.24). Catalysed by 3-oxoadipate enol-lactonase: pcaD (PKF023_03860).
* Thiosulfate <=> Sulfate. Thiosulfate + 5 H2O + 8 Ferricytochrome c <=> 2 Sulfate + 8 Ferrocytochrome c + 10 H+ (R10151). Catalysed by L-cysteine S-thiosulfotransferase: PKF023_08360, PKF023_11150; L-cysteine S-thiosulfotransferase: PKF023_08370; S-sulfosulfanyl-L-cysteine sulfohydrolase: soxB (PKF023_08380); sulfane dehydrogenase subunit SoxC: soxC (PKF023_08320); sulfur-oxidizing protein SoxY: soxY (PKF023_08340), PKF023_11170; sulfur-oxidizing protein SoxZ: soxZ (PKF023_08350), PKF023_11160; S-disulfanyl-L-cysteine oxidoreductase SoxD: PKF023_08330.
* Hydrogen sulfide <=> Sulfur. Hydrogen sulfide + 2 Ferricytochrome c <=> Sulfur + 2 Ferrocytochrome c + 2 H+ (R09499, EC 1.8.2.3). Catalysed by sulfide dehydrogenase [flavocytochrome c] flavoprotein chain: fccB-2 (PKF023_11870).
* (Z)-But-2-ene-1,2,3-tricarboxylate <=> (2S,3R)-3-Hydroxybutane-1,2,3-tricarboxylate. (2S,3R)-3-Hydroxybutane-1,2,3-tricarboxylate <=> (Z)-But-2-ene-1,2,3-tricarboxylate + H2O (R04425, EC 4.2.1.99). Catalysed by aconitate hydratase 2 / 2-methylisocitrate dehydratase: acnB.
* Glycolate <=> Glyoxylate. Glycolate + NADP+ <=> Glyoxylate + NADPH + H+ (R00465, EC 1.1.1.79). Catalysed by glyoxylate/hydroxypyruvate/2-ketogluconate reductase: PKF023_04320.
* Glycolate <=> Glyoxylate. Glycolate + Oxygen <=> Glyoxylate + Hydrogen peroxide (R00475, EC 1.1.3.15). Catalysed by glycolate dehydrogenase FAD-linked subunit: glcD (PKF023_16280); glycolate dehydrogenase FAD-binding subunit: glcE (PKF023_16290); glycolate dehydrogenase iron-sulfur subunit: glcF (PKF023_16300).
